A KEGG organism pathway
Organism: Mycobacterium tuberculosis Haarlem (Prokaryotes > Bacteria > Actinomycetota > Mycobacterium)
Projected from a reference pathway through KEGG orthologs, so not all of it need apply to this organism.

## Reactions
- Tetraacylated phosphatidyl-myo-inositol dimannoside => Tetraacylated phosphatidyl-myo-inositol trimannoside. GDP-D-mannose + Tetraacylated phosphatidyl-myo-inositol dimannoside <=> GDP + Tetraacylated phosphatidyl-myo-inositol trimannoside (R11995, EC 2.4.1.-). Catalysed by alpha-1,6-mannosyltransferase: TBHG_01714.
- beta-D-Mannosylphosphodecaprenol + Triacylated phosphatidyl-myo-inositol tetramannoside => Triacylated phosphatidyl-myo-inositol pentamannoside. beta-D-Mannosylphosphodecaprenol + Triacylated phosphatidyl-myo-inositol tetramannoside <=> Decaprenol phosphate + Triacylated phosphatidyl-myo-inositol pentamannoside (R11997, EC 2.4.1.-). Catalysed by alpha-1,2-mannosyltransferase: TBHG_01142.
- beta-D-Mannosylphosphodecaprenol + Tetraacylated phosphatidyl-myo-inositol tetramannoside => Tetraacylated phosphatidyl-myo-inositol pentamannoside. beta-D-Mannosylphosphodecaprenol + Tetraacylated phosphatidyl-myo-inositol tetramannoside <=> Decaprenol phosphate + Tetraacylated phosphatidyl-myo-inositol pentamannoside (R11998, EC 2.4.1.-). Catalysed by alpha-1,2-mannosyltransferase: TBHG_01142.
- GDP-D-mannose + 1-Phosphatidyl-D-myo-inositol => Phosphatidyl-myo-inositol monomannoside. GDP-D-mannose + 1-Phosphatidyl-D-myo-inositol <=> GDP + Phosphatidyl-myo-inositol monomannoside (R12038, EC 2.4.1.345). Catalysed by phosphatidyl-myo-inositol alpha-mannosyltransferase: TBHG_02548.
- Phosphatidyl-myo-inositol monomannoside => Triacylated phosphatidyl-myo-inositol monomannoside. Acyl-CoA + Phosphatidyl-myo-inositol monomannoside <=> CoA + Triacylated phosphatidyl-myo-inositol monomannoside (R12039, EC 2.3.1.265). Catalysed by phosphatidylinositol dimannoside acyltransferase: TBHG_02549.
- Triacylated phosphatidyl-myo-inositol monomannoside => Triacylated phosphatidyl-myo-inositol dimannoside. GDP-D-mannose + Triacylated phosphatidyl-myo-inositol monomannoside <=> GDP + Triacylated phosphatidyl-myo-inositol dimannoside (R12041, EC 2.4.1.346). Catalysed by phosphatidyl-myo-inositol dimannoside synthase: TBHG_02140.
- Triacylated phosphatidyl-myo-inositol dimannoside => Triacylated phosphatidyl-myo-inositol trimannoside. GDP-D-mannose + Triacylated phosphatidyl-myo-inositol dimannoside <=> GDP + Triacylated phosphatidyl-myo-inositol trimannoside (R11994, EC 2.4.1.-). Catalysed by alpha-1,6-mannosyltransferase: TBHG_01714.
- Phosphatidyl-myo-inositol monomannoside => Phosphatidyl-myo-inositol dimannoside. GDP-D-mannose + Phosphatidyl-myo-inositol monomannoside <=> GDP + Phosphatidyl-myo-inositol dimannoside (R12040, EC 2.4.1.346). Catalysed by phosphatidyl-myo-inositol dimannoside synthase: TBHG_02140.
- Phosphatidyl-myo-inositol dimannoside => Triacylated phosphatidyl-myo-inositol dimannoside. Acyl-CoA + Phosphatidyl-myo-inositol dimannoside <=> CoA + Triacylated phosphatidyl-myo-inositol dimannoside (R12042, EC 2.3.1.265). Catalysed by phosphatidylinositol dimannoside acyltransferase: TBHG_02549.

## Other genes on the map
- TBHG_01596: polyprenol phosphomannose-dependent ManLAM-capping mannosyltransferase [K14340; EC 2.4.1.-]
- TBHG_02126: alpha-1,6-mannosyltransferase MptA [K14337; EC 2.4.1.-]
- TBHG_01437: integral membrane protein [K14339; EC 2.4.1.-]
- TBHG_02133: alpha-1,2-mannosyltransferase [K13671; EC 2.4.1.-]
- TBHG_03731: integral membrane indolylacetylinositol arabinosyltransferase EmbC [K11387; EC 2.4.2.-]
- TBHG_03743: arabinofuranosyltransferase AftB [K13687; EC 2.4.2.-]
- TBHG_02609: arabinofuranosyltransferase AftC [K16647; EC 2.4.2.47]
- TBHG_00236: arabinofuranosyltransferase AftD [K16648; EC 2.4.2.-]
- TBHG_00539: integral membrane protein [K23176]

The pathway described above: Lipoarabinomannan (LAM) biosynthesis - Mycobacterium tuberculosis Haarlem
KEGG pathway mtul00571
Class: Metabolism > Glycan biosynthesis and metabolism
